AGORA2 Bacillus cereus BAG6O 2: Cell wall biosynthesis
Organism: Bacillus cereus BAG6O 2
79 reactions and 65 genes.

reaction | equation | compartment | EC | gene rule | PMID
ADDGAL: dTDP-4-amino-4,6-dideoxy-D-glucose ammonia-lyase(dTDP-3-oxo-4,6-dideoxy-D-glucose-forming) | dTDP-4-amino-4,6-dideoxy-D-galactose ⇌ dTDP-3-oxo-4,6-dideoxy-D-glucose + Ammonium | cytosol | - | WP_002114766.1 or WP_002114774.1 or IEM_RS27640 | -
CDPEAS: R07384 | CMP + 2 H+ + Plasmenylethanolamine ⇌ 1-Alkenyl-2-acylglycerol + CDP-ethanolamine(1-) | cytosol | - | IEM_RS07065 or WP_002014738.1 | -
PLASMETHAPH: Plasmenylethanolamine ethanolamine phosphohydrolase | H2O + Plasmenylethanolamine ⇌ 1-Alkenyl-2-acylglycerol + O-phosphonatoethanaminium(1-) | cytosol | - | WP_002114146.1 | -
CDPGLYCGPT: CDP-glycerol polyglycerophosphate glycerophosphotransferase | N-Acetyl-beta-D-mannosaminyl-1,4-N-acetyl-D- glucosaminyldiphosphoundecaprenol + 45 CDPglycerol ⇌ 45 CMP + 45 H+ + Prenol-45n teichoic acid | cytosol | - | - | -
ALAPGPL: D-alanine-polyphosphoribitol ligase | 45 D-alanine + 45 ATP + Prenol-45n teichoic acid → 45 AMP + 45 H2O + 45 Diphosphate + Prenol-45n teichoic acid-alanine substituted | cytosol | - | IEM_RS19605 and (WP_002035156.1 or WP_002011622.1 or IEM_RS19610 or IEM_RS25260) and (IEM_RS19615 or IEM_RS02070) and IEM_RS19600 | -
TECAAE: Teichoic acid D-alanine substituted export | Peptidoglycan polymer (n-1 subunits) + Prenol-45n teichoic acid-alanine substituted ⇌ glycerol teichoic acid (n=45), linked, D-ala substituted + Undecaprenyl phosphate | cytosol | - | - | -
ACGAMT: UDP-N-acetylglucosamine:undecaprenylphosphate N-acetylglucosamine -1-phosphate transferase | UDP-N-acetyl-alpha-D-glucosamine(2-) + Undecaprenyl phosphate → UMP + Undecaprenyl diphospho N-acetyl-glucosamine | cytosol | 2.7.8.33 | IEM_RS13190 | -
TECA4S: Minor teichoic acid synthesis (n=30) | H2O + 30 UDP-N-acetyl-D-galactosamine(2-) + 30 UDPglucose ⇌ minor teichoic acid (acetylgalactosamine glucose phosphate, n=30) + 30 UDP + 30 UMP | cytosol | - | - | -
PAPPT2: phospho-N-acetylmuramoyl-pentapeptide-transferase (gamma-glutamate) | UDP-N-acetylmuramoyl-L-alanyl-gamma-D-glutamyl-L-lysyl-D-alanyl-D-alanine + Undecaprenyl phosphate → Undecaprenyl-diphospho-N-acetylmuramoyl-L-alanyl-gamma-D-glutamyl-L-lysyl-D-alanyl-D-alanine + UMP | cytosol | 2.7.8.13 | WP_002014738.1 or IEM_RS07065 | -
UAGPT2: UDP-N-acetylglucosamine-N-acetylmuramyl-(pentapeptide)pyrophosphoryl-undecaprenol N-acetylglucosamine transferase | Undecaprenyl-diphospho-N-acetylmuramoyl-L-alanyl-gamma-D-glutamyl-L-lysyl-D-alanyl-D-alanine + UDP-N-acetyl-alpha-D-glucosamine(2-) → H+ + Undecaprenyl-diphospho-N-acetylmuramoyl-(N-acetylglucosamine)-L-alanyl-gamma-D-glutamyl-L-lysyl-D-alanyl-D-alanine + UDP | cytosol | 2.4.1.227 | WP_002111305.1 or IEM_RS08750 or IEM_RS06235 or IEM_RS07050 or WP_002111843.1 or WP_002088269.1 | -
GLNSP2: glutamine synthetase (uaaGgla) | ATP + Ammonium + Undecaprenyl-diphospho-N-acetylmuramoyl-(N-acetylglucosamine)-L-alanyl-gamma-D-glutamyl-L-lysyl-D-alanyl-D-alanine → ADP + H+ + phosphate + Undecaprenyl-diphospho-N-acetylmuramoyl-(N-acetylglucosamine)-L-alanyl-D-isoglutaminyl-L-lysyl-D-alanyl-D-alanine | cytosol | 6.3.1.2 | IEM_RS05995 | -
PAPPT3: phospho-N-acetylmuramoyl-pentapeptide-transferase (meso-2,6-diaminopimelate) | Undecaprenyl phosphate + UDP-N-acetylmuramoyl-L-alanyl-D-glutamyl-meso-2,6-diaminopimeloyl-D-alanyl-D-alanine → Undecaprenyl-diphospho-N-acetylmuramoyl-L-alanyl-D-glutamyl-meso-2,6-diaminopimeloyl-D-alanyl-D-alanine + UMP | cytosol | 2.7.8.13 | IEM_RS07065 or WP_002014738.1 | -
UAGPT3: UDP-N-acetylglucosamine-N-acetylmuramyl-(pentapeptide)pyrophosphoryl-undecaprenol N-acetylglucosamine transferase | UDP-N-acetyl-alpha-D-glucosamine(2-) + Undecaprenyl-diphospho-N-acetylmuramoyl-L-alanyl-D-glutamyl-meso-2,6-diaminopimeloyl-D-alanyl-D-alanine → H+ + Undecaprenyl-diphospho-N-acetylmuramoyl-(N-acetylglucosamine)-L-ala-D-glu-meso-2,6-diaminopimeloyl-D-ala-D-ala + UDP | cytosol | 2.4.1.227 | WP_002088269.1 or WP_002111843.1 or IEM_RS06235 or IEM_RS07050 or WP_002111305.1 or IEM_RS08750 | -
GLNSP3: glutamine synthetase (uaagmda) | ATP + Ammonium + Undecaprenyl-diphospho-N-acetylmuramoyl-(N-acetylglucosamine)-L-ala-D-glu-meso-2,6-diaminopimeloyl-D-ala-D-ala → ADP + H+ + phosphate + Undecaprenyl-diphospho-N-acetylmuramoyl-(N-acetylglucosamine)-L-alanyl-D-glutaminyl-meso-2,6-diaminopimeloyl-D-alanyl-D-alanine | cytosol | 6.3.1.2 | IEM_RS05995 | -
PEPGLY: Peptidoglycan subunit synthesis | Peptidoglycan polymer (n-1 subunits) + H+ + Undecaprenyl-diphospho-N-acetylmuramoyl-(N-acetylglucosamine)-L-ala-D-glu-meso-2,6-diaminopimeloyl-D-ala-D-ala → Peptidoglycan polymer (n subunits) + CO2 + Undecaprenyl diphosphate | cytosol | - | IEM_RS19190 or IEM_RS15300 or IEM_RS14090 or IEM_RS18710 or IEM_RS21135 | -
UDCPDP: undecaprenyl-diphosphatase | H2O + Undecaprenyl diphosphate → H+ + phosphate + Undecaprenyl phosphate | cytosol | 3.6.1.27 | WP_002201211.1 or IEM_RS19540 or IEM_RS22785 or IEM_RS01155 or WP_002110185.1 or IEM_RS24430 or WP_002113459.1 or WP_002203159.1 | -
TECAGE: Teichoic acid glucose substituted export | Peptidoglycan polymer (n-1 subunits) + Prenol-45n teichoic acid-glucose substituted ⇌ glycerol teichoic acid (n=45), linked, glucose substituted + Undecaprenyl phosphate | cytosol | - | - | -
TECAUE: Teichoic acid unsubstituted export | Peptidoglycan polymer (n-1 subunits) + Prenol-45n teichoic acid ⇌ glycerol teichoic acid (n=45), linked, unsubstituted + Undecaprenyl phosphate | cytosol | - | - | -
PGPGT: Polyglycerol-phosphate alpha-glucosyltransferase | Prenol-45n teichoic acid + 45 UDPglucose ⇌ 45 H+ + Prenol-45n teichoic acid-glucose substituted + 45 UDP | cytosol | - | IEM_RS14315 | -
ETHAAL: Ethanolamine ammonia-lyase | Ethanolamine → Acetaldehyde + Ammonium | cytosol | 4.3.1.7 | IEM_RS22835 or WP_002091361.1 | -
G1PACT: glucosamine-1-phosphate N-acetyltransferase | Acetyl-CoA + D-Glucosamine 1-phosphate → N-Acetyl-D-glucosamine 1-phosphate + CoA + H+ | cytosol | 2.3.1.157 | 1053193.3.3061_5_4.peg | -
GLNSP1: glutamine synthetase (uaaAgld) | ATP + Ammonium + Undecaprenyl-diphospho-N-acetylmuramoyl-(N-acetylglucosamine)-L-alanyl-D-glutamyl-L-lysyl-D-alanyl-D-alanine → ADP + H+ + phosphate + Undecaprenyl-diphospho-N-acetylmuramoyl-(N-acetylglucosamine)-L-alanyl-D-glutaminyl-L-lysyl-D-alanyl-D-alanine | cytosol | 6.3.1.2 | IEM_RS05995 | -
HDG3PACT: Hexadecanoyl(palmitoyl)-glycerol-3-phosphate O-acyltransferase | Glycerol 3-phosphate + fa6coa,Iso-C16:0 CoA Isohexadecanoyl-CoA ⇌ 1-hexadecanoyl-sn-glycerol 3-phosphate + CoA | cytosol | - | (WP_002109931.1 or WP_002111128.1) or (IEM_RS06760 and IEM_RS05425) | -
IHDUDPMG: isoheptadecanoyl-UDP-glucosyltransferase (monoglucosyl) | 1,2-Diisoheptadecanoyl-sn-glycerol + UDPglucose ⇌ H+ + Monoglucosyl-1,2 diisoheptadecanoylglycerol + UDP | cytosol | - | IEM_RS23625 | -
IHDUDPG: isoheptadecanoyl-UDP-glucosyltransferase (diglucosyl) | Monoglucosyl-1,2 diisoheptadecanoylglycerol + UDPglucose ⇌ Diglucosyl-1,2 diisoheptadecanoylglycerol + H+ + UDP | cytosol | - | IEM_RS23625 | -
TECA1SI17: isoheptadecanoyl-lipoteichoic acid synthesis (n=24), linked, unsubstituted | 24 CDPglycerol + Diglucosyl-1,2 diisoheptadecanoylglycerol ⇌ 24 CMP + 24 H+ + Isoheptadecanoyllipoteichoic acid (n=24), linked, unsubstituted | cytosol | 2.7.8.12 | - | -
TECA2SI17: Isoheptadecanoyl-lipoteichoic acid synthesis n=24 linked glucose substituted | Isoheptadecanoyllipoteichoic acid (n=24), linked, unsubstituted + 24 UDPglucose ⇌ 24 H+ + Isoheptadecanoyllipoteichoic acid (n=24), linked, glucose substituted + 24 UDP | cytosol | - | IEM_RS14315 | -
TECA3SI17: Isoheptadecanoyl-lipoteichoic acid synthesis n=24 unlinked D-alanine substituted | 24 D-alanine + 24 ATP + Isoheptadecanoyllipoteichoic acid (n=24), linked, unsubstituted → 24 AMP + 24 H2O + Isoheptadecanoyllipoteichoic acid (n=24), linked, D-alanine substituted + 24 Diphosphate | cytosol | - | IEM_RS19615 or IEM_RS02070 | -
TECA5SI17: isoheptadecanoyl-lipoteichoic acid synthesis (n=24), linked, N-acetylglucosamine substituted | Isoheptadecanoyllipoteichoic acid (n=24), linked, unsubstituted + 24 UDP-N-acetyl-alpha-D-glucosamine(2-) ⇌ 24 H+ + Isoheptadecanoyllipoteichoic acid (n=24), linked, N-acetyl-D-glucosamine + 24 UDP | cytosol | 2.7.8.- | IEM_RS13190 | -
IPDUDPMG: isopentadecanoyl-UDP-glucosyltransferase (monoglucosyl) | 1,2-Diisopentadecanoyl-sn-glycerol + UDPglucose ⇌ H+ + Monoglucosyl-1,2 diisopentadecanoylglycerol + UDP | cytosol | - | IEM_RS23625 | -
IPDUDPG: isopentadecanoyl-UDP-glucosyltransferase (diglucosyl) | Monoglucosyl-1,2 diisopentadecanoylglycerol + UDPglucose ⇌ Diglucosyl-1,2 diisopentadecanoylglycerol + H+ + UDP | cytosol | - | IEM_RS23625 | -
ITDUDPMG: isotetradecanoyl-UDP-glucosyltransferase (monoglucosyl) | 1,2-Diisotetradecanoyl-sn-glycerol + UDPglucose ⇌ H+ + Monoglucosyl-1,2 diisotetradecanoylglycerol + UDP | cytosol | - | IEM_RS23625 | -
ITDUDPG: isotetradecanoyl-UDP-glucosyltransferase (diglucosyl) | Monoglucosyl-1,2 diisotetradecanoylglycerol + UDPglucose ⇌ Diglucosyl-1,2 diisotetradecanoylglycerol + H+ + UDP | cytosol | - | IEM_RS23625 | -
IXDUDPMG: isohexadecanoyl-UDP-glucosyltransferase (monoglucosyl) | 1,2-Diisohexadecanoyl-sn-glycerol + UDPglucose ⇌ H+ + Monoglucosyl-1,2 diisohexadecanoylglycerol + UDP | cytosol | - | IEM_RS23625 | -
IXDUDPG: isohexadecanoyl-UDP-glucosyltransferase (diglucosyl) | Monoglucosyl-1,2 diisohexadecanoylglycerol + UDPglucose ⇌ Diglucosyl-1,2 diisohexadecanoylglycerol + H+ + UDP | cytosol | - | IEM_RS23625 | -
MUDPMGT: Myristoyl-UDP-glucosyltransferase monoglucosyl | 1,2-Diacyl-sn-glycerol (ditetradecanoyl, n-C14:0) + UDPglucose ⇌ H+ + Monoglucosyl-1,2 dimyristoylglycerol + UDP | cytosol | - | IEM_RS23625 | -
MUDPDGT: Myristoyl-UDP-glucosyltransferase diglucosyl | Monoglucosyl-1,2 dimyristoylglycerol + UDPglucose ⇌ Diglucosyl-1,2 dimyristoylglycerol + H+ + UDP | cytosol | - | IEM_RS23625 | -
PGAMT: phosphoglucosamine mutase | D-Glucosamine 1-phosphate ⇌ D-Glucosamine 6-phosphate | cytosol | 5.4.2.10 | 1053193.3.4592_3.peg | -
PUDPMGT: Palmitoyl-UDP-glucosyltransferase monoglucosyl | 1,2-Diacyl-sn-glycerol (dihexadecanoyl, n-C16:0) + UDPglucose ⇌ H+ + Monoglucosyl-1,2 dipalmitoylglycerol + UDP | cytosol | - | IEM_RS23625 | -
PUDPDGT: Palmitoyl-UDP-glucosyltransferase diglucosyl | Monoglucosyl-1,2 dipalmitoylglycerol + UDPglucose ⇌ Diglucosyl-1,2 dipalmitoylglycerol + H+ + UDP | cytosol | - | IEM_RS23625 | -
SGAT: Stearoyl-glycerol-3-phosphate O-acyltransferase | Glycerol 3-phosphate + Stearoyl-CoA (n-C18:0CoA) → 1-octadecanoyl-sn-glycerol 3-phosphate + CoA | cytosol | - | (WP_002109931.1 or WP_002111128.1) or (IEM_RS06760 and IEM_RS05425) | -
SUDPMGT: Stearoyl-UDP-glucosyltransferase monoglucosyl | 1,2-Diacyl-sn-glycerol (dioctadecanoyl, n-C18:0) + UDPglucose → H+ + Monoglucosyl-1,2 distearoylglycerol + UDP | cytosol | - | IEM_RS23625 | -
SUDPDGT: Stearoyl-UDP-glucosyltransferase diglucosyl | Monoglucosyl-1,2 distearoylglycerol + UDPglucose → Diglucosyl-1,2 distearoylglycerol + H+ + UDP | cytosol | - | IEM_RS23625 | -
TECA1S180: stearoyl-lipoteichoic acid synthesis (n=24), linked, unsubstituted | 24 CDPglycerol + Diglucosyl-1,2 distearoylglycerol ⇌ 24 CMP + 24 H+ + Stearoyllipoteichoic acid (n=24), linked, unsubstituted | cytosol | 2.7.8.12 | - | -
TECA2S180: Stearoyl-lipoteichoic acsd synthesis n=24 linked glucose substituted | Stearoyllipoteichoic acid (n=24), linked, unsubstituted + 24 UDPglucose ⇌ 24 H+ + Stearoyllipoteichoic acid (n=24), linked, glucose substituted + 24 UDP | cytosol | - | IEM_RS14315 | -
TECA3S180: Stearoyl-lipoteichoic acid synthesis n=24 unlinked D-alanine substituted | 24 D-alanine + 24 ATP + Stearoyllipoteichoic acid (n=24), linked, unsubstituted → 24 AMP + 24 H2O + 24 Diphosphate + Stearoyllipoteichoic acid (n=24), linked, D-alanine substituted | cytosol | - | IEM_RS19615 or IEM_RS02070 | -
TECA5S180: stearoyl-lipoteichoic acid synthesis (n=24), linked, N-acetylglucosamine substituted | Stearoyllipoteichoic acid (n=24), linked, unsubstituted + 24 UDP-N-acetyl-alpha-D-glucosamine(2-) ⇌ 24 H+ + Stearoyllipoteichoic acid (n=24), linked, N-acetyl-D-glucosamine + 24 UDP | cytosol | 2.7.8.- | IEM_RS13190 | -
TDG3PACT: Tetradecanoyl-CoA(myristoyl)-glycerol-3-phosphate O-acyltransferase | Glycerol 3-phosphate + Tetradecanoyl-CoA (n-C14:0CoA) ⇌ 1-tetradecanoyl-sn-glycerol 3-phosphate + CoA | cytosol | - | (WP_002109931.1 or WP_002111128.1) or (IEM_RS05425 and IEM_RS06760) | -
TDPDRE: DTDP-4-Dehydrorhamnose 3, 5-Epimerase | dTDP-4-dehydro-6-deoxy-alpha-D-glucose(2-) → dTDP-4-dehydro-6-deoxy-L-mannose(2-) | cytosol | 5.1.3.13 | IEM_RS20390 or WP_002202762.1 | -
TECA1SAI17: anteisoheptadecanoyl-lipoteichoic acid synthesis (n=24), linked, unsubstituted | 24 CDPglycerol + Diglucosyl-1,2 dianteisoheptadecanoylglycerol ⇌ Anteisoheptadecanoyllipoteichoic acid (n=24), linked, unsubstituted + 24 CMP + 24 H+ | cytosol | 2.7.8.12 | - | -
TECA2SAI17: Anteisoheptadecanoyl-lipoteichoic acid synthesis n=24 linked glucose substituted | Anteisoheptadecanoyllipoteichoic acid (n=24), linked, unsubstituted + 24 UDPglucose ⇌ Anteisoheptadecanoyllipoteichoic acid (n=24), linked, glucose substituted + 24 H+ + 24 UDP | cytosol | - | IEM_RS14315 | -
TECA3SAI17: Anteisoheptadecanoyl-lipoteichoic acid synthesis n=24 unlinked D-alanine substituted | Anteisoheptadecanoyllipoteichoic acid (n=24), linked, unsubstituted + 24 D-alanine + 24 ATP → Anteisoheptadecanoyllipoteichoic acid (n=24), linked, D-alanine substituted + 24 AMP + 24 H2O + 24 Diphosphate | cytosol | - | IEM_RS19615 or IEM_RS02070 | -
TECA5SAI17: anteisoheptadecanoyl-lipoteichoic acid synthesis (n=24), linked, N-acetylglucosamine substituted | Anteisoheptadecanoyllipoteichoic acid (n=24), linked, unsubstituted + 24 UDP-N-acetyl-alpha-D-glucosamine(2-) ⇌ Anteisoheptadecanoyllipoteichoic acid (n=24), linked, N-acetyl-D-glucosamine + 24 H+ + 24 UDP | cytosol | 2.7.8.- | IEM_RS13190 | -
TECA2S140: Myristoyl-lipoteichoic acid synthesis n=24 linked glucose substituted | Myristoyllipoteichoic acid (n=24), linked, unsubstituted + 24 UDPglucose ⇌ 24 H+ + Myristoyllipoteichoic acid (n=24), linked, glucose substituted + 24 UDP | cytosol | - | IEM_RS14315 | -
TECA2S160: Palmitoyl-lipoteichoic acid synthesis n=24 linked glucose substituted | Palmitoyllipoteichoic acid (n=24), linked, unsubstituted + 24 UDPglucose ⇌ 24 H+ + Palmitoyllipoteichoic acid (n=24), linked, glucose substituted + 24 UDP | cytosol | - | IEM_RS14315 | -
TECA2SAI15: Anteisopentadecanoyl-lipoteichoic acid synthesis n=24 linked glucose substituted | Anteisopentadecanoyllipoteichoic acid (n=24), linked, unsubstituted + 24 UDPglucose ⇌ Anteisopentadecanoyllipoteichoic acid (n=24), linked, glucose substituted + 24 H+ + 24 UDP | cytosol | - | IEM_RS14315 | -
TECA2SI14: Isotetradecanoyl-lipoteichoic acid synthesis n=24 linked glucose substituted | Isotetradecanoyllipoteichoic acid (n=24), linked, unsubstituted + 24 UDPglucose ⇌ 24 H+ + Isotetradecanoyllipoteichoic acid (n=24), linked, glucose substituted + 24 UDP | cytosol | - | IEM_RS14315 | -
TECA2SI15: Isopentadecanoyl-lipoteichoic acid synthesis n=24 linked glucose substituted | Isopentadecanoyllipoteichoic acid (n=24), linked, unsubstituted + 24 UDPglucose ⇌ 24 H+ + Isopentadecanoyllipoteichoic acid (n=24), linked, glucose substituted + 24 UDP | cytosol | - | IEM_RS14315 | -
TECA2SI16: Isohexadecanoyl-lipoteichoic acid synthesis n=24 linked glucose substituted | Isohexadecanoyllipoteichoic acid (n=24), linked, unsubstituted + 24 UDPglucose ⇌ 24 H+ + Isohexadecanoyllipoteichoic acid (n=24), linked, glucose substituted + 24 UDP | cytosol | - | IEM_RS14315 | -
TECA3S140: Myristoyl-lipoteichoic acid synthesis n=24 unlinked D-alanine substituted | 24 D-alanine + 24 ATP + Myristoyllipoteichoic acid (n=24), linked, unsubstituted → 24 AMP + 24 H2O + Myristoyllipoteichoic acid (n=24), linked, D-alanine substituted + 24 Diphosphate | cytosol | - | IEM_RS19615 or IEM_RS02070 | -
TECA3S160: Palmitoyl-lipoteichoic acid synthesis n=24 unlinked D-alanine substituted | 24 D-alanine + 24 ATP + Palmitoyllipoteichoic acid (n=24), linked, unsubstituted → 24 AMP + 24 H2O + Palmitoyllipoteichoic acid (n=24), linked, D-alanine substituted + 24 Diphosphate | cytosol | - | IEM_RS02070 or IEM_RS19615 | -
TECA3SAI15: Anteisopentadecanoyl-lipoteichoic acid synthesis n=24 unlinked D-alanine substituted | Anteisopentadecanoyllipoteichoic acid (n=24), linked, unsubstituted + 24 D-alanine + 24 ATP → Anteisopentadecanoyllipoteichoic acid (n=24), linked, D-alanine substituted + 24 AMP + 24 H2O + 24 Diphosphate | cytosol | - | IEM_RS19615 or IEM_RS02070 | -
TECA3SI14: Isotetradecanoyl-lipoteichoic acid synthesis n=24 unlinked D-alanine substituted | 24 D-alanine + 24 ATP + Isotetradecanoyllipoteichoic acid (n=24), linked, unsubstituted → 24 AMP + 24 H2O + Isotetradecanoyllipoteichoic acid (n=24), linked, D-alanine substituted + 24 Diphosphate | cytosol | - | IEM_RS02070 or IEM_RS19615 | -
TECA3SI15: Isopentadecanoyl-lipoteichoic acid synthesis n=24 unlinked D-alanine substituted | 24 D-alanine + 24 ATP + Isopentadecanoyllipoteichoic acid (n=24), linked, unsubstituted → 24 AMP + 24 H2O + Isopentadecanoyllipoteichoic acid (n=24), linked, D-alanine substituted + 24 Diphosphate | cytosol | - | IEM_RS19615 or IEM_RS02070 | -
TECA3SI16: Isohexadecanoyl-lipoteichoic acid synthesis n=24 unlinked D-alanine substituted | 24 D-alanine + 24 ATP + Isohexadecanoyllipoteichoic acid (n=24), linked, unsubstituted → 24 AMP + 24 H2O + Isohexadecanoyllipoteichoic acid (n=24), linked, D-alanine substituted + 24 Diphosphate | cytosol | - | IEM_RS19615 or IEM_RS02070 | -
TECA5S140: myristoyl-lipoteichoic acid synthesis (n=24), linked, N-acetylglucosamine substituted | Myristoyllipoteichoic acid (n=24), linked, unsubstituted + 24 UDP-N-acetyl-alpha-D-glucosamine(2-) ⇌ 24 H+ + Myristoyllipoteichoic acid (n=24), linked, N-acetyl-D-glucosamine + 24 UDP | cytosol | 2.7.8.- | IEM_RS13190 | -
TECA5S160: palmitoyl-lipoteichoic acid synthesis (n=24), linked, N-acetylglucosamine substituted | Palmitoyllipoteichoic acid (n=24), linked, unsubstituted + 24 UDP-N-acetyl-alpha-D-glucosamine(2-) ⇌ 24 H+ + Palmitoyllipoteichoic acid (n=24), linked, N-acetyl-D-glucosamine + 24 UDP | cytosol | 2.7.8.- | IEM_RS13190 | -
TECA5SAI15: anteisopentadecanoyl-lipoteichoic acid synthesis (n=24), linked, N-acetylglucosamine substituted | Anteisopentadecanoyllipoteichoic acid (n=24), linked, unsubstituted + 24 UDP-N-acetyl-alpha-D-glucosamine(2-) ⇌ Anteisopentadecanoyllipoteichoic acid (n=24), linked, N-acetyl-D-glucosamine + 24 H+ + 24 UDP | cytosol | 2.7.8.- | IEM_RS13190 | -
TECA5SI14: isotetradecanoyl-lipoteichoic acid synthesis (n=24), linked, N-acetylglucosamine substituted | Isotetradecanoyllipoteichoic acid (n=24), linked, unsubstituted + 24 UDP-N-acetyl-alpha-D-glucosamine(2-) ⇌ 24 H+ + Isotetradecanoyllipoteichoic acid (n=24), linked, N-acetyl-D-glucosamine + 24 UDP | cytosol | 2.7.8.- | IEM_RS13190 | -
TECA5SI15: isopentadecanoyl-lipoteichoic acid synthesis (n=24), linked, N-acetylglucosamine substituted | Isopentadecanoyllipoteichoic acid (n=24), linked, unsubstituted + 24 UDP-N-acetyl-alpha-D-glucosamine(2-) ⇌ 24 H+ + Isopentadecanoyllipoteichoic acid (n=24), linked, N-acetyl-D-glucosamine + 24 UDP | cytosol | 2.7.8.- | IEM_RS13190 | -
TECA5SI16: isohexadecanoyl-lipoteichoic acid synthesis (n=24), linked, N-acetylglucosamine substituted | Isohexadecanoyllipoteichoic acid (n=24), linked, unsubstituted + 24 UDP-N-acetyl-alpha-D-glucosamine(2-) ⇌ 24 H+ + Isohexadecanoyllipoteichoic acid (n=24), linked, N-acetyl-D-glucosamine + 24 UDP | cytosol | 2.7.8.- | IEM_RS13190 | -
UAPGR: UDP-N-acetylenolpyruvoylglucosamine reductase | H+ + NADPH + UDP-N-acetyl-3-O-(1-carboxyvinyl)-D-glucosamine → NADP+ + UDP-N-acetylmuramate | cytosol | 1.1.1.158 | IEM_RS18320 or WP_002112771.1 or IEM_RS12675 or IEM_RS07045 or WP_002149161.1 or WP_002111437.1 | -
UAMAS: UDP-N-acetylmuramoyl-L-alanine synthetase | L-alanine + ATP + UDP-N-acetylmuramate → ADP + H+ + phosphate + UDP-N-acetylmuramoyl-L-alanine | cytosol | 6.3.2.8 | IEM_RS10815 or WP_002111673.1 | -
UAMAGS: UDP-N-acetylmuramoyl-L-alanyl-D-glutamate synthetase | ATP + D-Glutamate + UDP-N-acetylmuramoyl-L-alanine → ADP + H+ + phosphate + UDP-N-acetylmuramoyl-L-alanyl-D-glutamate | cytosol | 6.3.2.9 | WP_002111440.1 or IEM_RS07060 | -
AMAGLL: UDP-N-acetylmuramoyl-L-alanyl-D-glutamate:L-lysine ligase | ATP + L-lysine + UDP-N-acetylmuramoyl-L-alanyl-D-glutamate ⇌ ADP + H+ + phosphate + UDP-N-acetylmuramoyl-L-alanyl-alpha-D-glutamyl-L-lysine | cytosol | - | IEM_RS08805 or WP_002111719.1 or WP_002111852.1 | -
UAAGDS: UDP-N-acetylmuramoyl-L-alanyl-D-glutamyl-meso-2,6-diaminopimelate synthetase | meso-2,6-Diaminoheptanedioate + ATP + UDP-N-acetylmuramoyl-L-alanyl-D-glutamate → ADP + H+ + phosphate + UDP-N-acetylmuramoyl-L-alanyl-D-gamma-glutamyl-meso-2,6-diaminopimelate | cytosol | 6.3.2.13 | IEM_RS07070 | -
UGMDDS: UDP-N-acetylmuramoyl-L-alanyl-D-glutamyl-meso-2,6-diaminopimeloyl-D-alanyl-D-alanine synthetase | D-Alanyl-D-alanine + ATP + UDP-N-acetylmuramoyl-L-alanyl-D-gamma-glutamyl-meso-2,6-diaminopimelate → ADP + H+ + phosphate + UDP-N-acetylmuramoyl-L-alanyl-D-glutamyl-meso-2,6-diaminopimeloyl-D-alanyl-D-alanine | cytosol | 6.3.2.15 | IEM_RS00325 | -
UDCPDPS: Undecaprenyl diphosphate synthase | Farnesyl diphosphate + 8 Isopentenyl diphosphate → 8 Diphosphate + Undecaprenyl diphosphate | cytosol | 2.5.1.31 | IEM_RS06610 | -
URFGTT | 2-Octaprenyl-6-methoxy-1,4-benzoquinone + S-Adenosyl-L-methionine → 2-Octaprenyl-3-methyl-6-methoxy-1,4-benzoquinone + S-Adenosyl-L-homocysteine + H+ | cytosol | 2.1.1.- | 1053193.3.3314_13.peg or 1053193.3.3890_13.peg | -

Genes: IEM_RS13190, WP_002114766.1, WP_002114774.1, IEM_RS27640, IEM_RS19605, WP_002035156.1, WP_002011622.1, IEM_RS19610, IEM_RS25260, IEM_RS19615, IEM_RS02070, IEM_RS19600, IEM_RS08805, WP_002111719.1, WP_002111852.1, IEM_RS07065, WP_002014738.1, IEM_RS22835, WP_002091361.1, 1053193.3.3061_5_4.peg, IEM_RS05995, WP_002109931.1, WP_002111128.1, IEM_RS06760, IEM_RS05425, IEM_RS23625, IEM_RS19190, IEM_RS15300, IEM_RS14090, IEM_RS18710, IEM_RS21135, 1053193.3.4592_3.peg, IEM_RS14315, WP_002114146.1, IEM_RS20390, WP_002202762.1, IEM_RS07070, WP_002111305.1, IEM_RS08750, IEM_RS06235, IEM_RS07050, WP_002111843.1, WP_002088269.1, WP_002111440.1, IEM_RS07060, IEM_RS10815, WP_002111673.1, IEM_RS18320, WP_002112771.1, IEM_RS12675, IEM_RS07045, WP_002149161.1, WP_002111437.1, WP_002201211.1, IEM_RS19540, IEM_RS22785, IEM_RS01155, WP_002110185.1, IEM_RS24430, WP_002113459.1, WP_002203159.1, IEM_RS06610, IEM_RS00325, 1053193.3.3314_13.peg, 1053193.3.3890_13.peg